Path2Models BMID000000141816: D-Alanine metabolism
Organism: Streptococcus suis (strain P1/7)
3 reactions and 8 genes.
The model assigns no subsystems; reactions are grouped by the KEGG pathway of their KEGG reaction, so a group may be only a fragment of its pathway. Arrows are two-way because the pipeline did not curate directions.

reaction | equation | compartment | EC | gene rule | PMID
D-alanine:D-alanine ligase (ADP-forming) | H(+) + D-alanyl-D-alanine + ADP + phosphate ⇌ 2 D-alanine zwitterion + ATP | intracellular | 6.3.2.4 | SSU1184 or MetaCyc_GJDS_1231_MONOMER | -
alanine racemase | D-alanine zwitterion ⇌ L-alanine zwitterion | intracellular | 5.1.1.1 | SSU1613 or MetaCyc_GJDS_1663_MONOMER | -
D-Alanine:poly(ribitol phosphate) ligase (AMP-forming) | H(+) + diphosphate(3-) + AMP + O-D-alanyl-poly(ribitol phosphate) ⇌ D-alanine zwitterion + poly(ribitol phosphate) + ATP | intracellular | 6.1.1.13 | SSU0596 or SSU0598 or MetaCyc_GJDS_647_MONOMER or MetaCyc_GJDS_649_MONOMER | -

Genes: SSU1184, MetaCyc_GJDS_1231_MONOMER, SSU1613, MetaCyc_GJDS_1663_MONOMER, SSU0596, SSU0598, MetaCyc_GJDS_647_MONOMER, MetaCyc_GJDS_649_MONOMER